One subsystem of ecModel_batch (SysBioChalmers/EnzymeConstrained_humanModels), a genome-scale metabolic model of Homo sapiens: 12 reactions and 9 genes.

reaction | equation | compartment | EC | gene rule | PMID
(arm) | (13Z)-eicosenoyl-CoA + O2 => pmet_HMR_3356 | peroxisome | - | ACOX3 or ACOX1 | -
(No1) | 12.8601 prot_O15254 [extracellular] + pmet_HMR_3356 [peroxisome] => H2O2 [peroxisome] + trans,cis-2,13-eicosadienoyl-CoA [peroxisome] | several | - | ACOX3 | -
(No1) | H2O [peroxisome] + trans,cis-2,13-eicosadienoyl-CoA [peroxisome] + 1.5288e-07 prot_P40939 [extracellular] + 1.5288e-07 prot_Q08426 [extracellular] + 1.5288e-07 prot_O75521 [extracellular] + 1.5288e-07 prot_P42126 [extracellular] => 3(S)-hydroxy-13-cis-eicosenoyl-CoA [peroxisome] | several | - | HADHA and EHHADH and ECI1 and ECI2 | -
(No1) | 3(S)-hydroxy-13-cis-eicosenoyl-CoA [peroxisome] + NAD+ [peroxisome] + 1.5288e-07 prot_Q08426 [extracellular] + 1.5288e-07 prot_P09110 [extracellular] + 1.5288e-07 prot_P51659 [extracellular] => 3-oxo-13-cis-eicosenoyl-CoA [peroxisome] + H+ [peroxisome] + NADH [peroxisome] | several | - | ACAA1 and EHHADH and HSD17B4 | -
(No1) | 3-oxo-13-cis-eicosenoyl-CoA [peroxisome] + CoA [peroxisome] + 1.8769e-05 prot_P09110 [extracellular] + 1.8769e-05 prot_Q9ULV0 [extracellular] => acetyl-CoA [peroxisome] + cis-vaccenoyl-CoA [peroxisome] | several | - | ACAA1 and MYO5B | -
(arm) | cis-vaccenoyl-CoA + O2 => pmet_HMR_3360 | peroxisome | - | ACOX3 or ACOX1 | -
(No1) | 12.8601 prot_O15254 [extracellular] + pmet_HMR_3360 [peroxisome] => H2O2 [peroxisome] + trans,cis-octadeca-2,11-dienoyl-CoA [peroxisome] | several | - | ACOX3 | -
(No1) | H2O [peroxisome] + trans,cis-octadeca-2,11-dienoyl-CoA [peroxisome] + 1.5288e-07 prot_P40939 [extracellular] + 1.5288e-07 prot_Q08426 [extracellular] + 1.5288e-07 prot_O75521 [extracellular] + 1.5288e-07 prot_P42126 [extracellular] => (S)-3-hydroxy-11-cis-octadecenoyl-CoA [peroxisome] | several | - | HADHA and EHHADH and ECI1 and ECI2 | -
(No1) | (S)-3-hydroxy-11-cis-octadecenoyl-CoA [peroxisome] + NAD+ [peroxisome] + 1.5288e-07 prot_Q08426 [extracellular] + 1.5288e-07 prot_P09110 [extracellular] + 1.5288e-07 prot_P51659 [extracellular] => 3-oxo-11-cis-octadecenoyl-CoA [peroxisome] + H+ [peroxisome] + NADH [peroxisome] | several | - | ACAA1 and EHHADH and HSD17B4 | -
(No1) | 3-oxo-11-cis-octadecenoyl-CoA [peroxisome] + CoA [peroxisome] + 1.8769e-05 prot_P09110 [extracellular] + 1.8769e-05 prot_Q9ULV0 [extracellular] => acetyl-CoA [peroxisome] + palmitoleoyl-CoA [peroxisome] | several | - | ACAA1 and MYO5B | -
(No2) | 12.8601 prot_Q15067 [extracellular] + pmet_HMR_3360 [peroxisome] => H2O2 [peroxisome] + trans,cis-octadeca-2,11-dienoyl-CoA [peroxisome] | several | - | ACOX1 | -
(No2) | 12.8601 prot_Q15067 [extracellular] + pmet_HMR_3356 [peroxisome] => H2O2 [peroxisome] + trans,cis-2,13-eicosadienoyl-CoA [peroxisome] | several | - | ACOX1 | -

Genes: ACOX3, ACOX1, HADHA, EHHADH, ECI1, ECI2, ACAA1, HSD17B4, MYO5B

Subsystem: Beta oxidation of unsaturated fatty acids (n-7) (peroxisomal)